A KEGG organism pathway
Organism: Rhodococcus sp. RDE2 (Prokaryotes > Bacteria > Actinomycetota > Rhodococcus)
Projected from a reference pathway through KEGG orthologs, so not all of it need apply to this organism.
Only part of this genome's gene assignments is listed here.

## Reaction sequence 1
(1) Sulfate <=> Adenylyl sulfate. ATP + Sulfate <=> Diphosphate + Adenylyl sulfate (R00529, EC 2.7.7.4). Catalysed by bifunctional enzyme CysN/CysC: RDE2_16990; sulfate adenylyltransferase subunit 1: RDE2_31220; sulfate adenylyltransferase subunit 2: cysD (RDE2_16980), RDE2_31210.
(2) Adenylyl sulfate => 3'-Phosphoadenylyl sulfate. ATP + Adenylyl sulfate <=> ADP + 3'-Phosphoadenylyl sulfate (R00509, EC 2.7.1.25). Catalysed by bifunctional enzyme CysN/CysC: RDE2_16990.
(3) 3'-Phosphoadenylyl sulfate => Sulfite. Thioredoxin + 3'-Phosphoadenylyl sulfate <=> Thioredoxin disulfide + Sulfite + Adenosine 3',5'-bisphosphate (R02021, EC 1.8.4.8). Catalysed by phosphoadenosine phosphosulfate reductase: cysH (RDE2_31200).
(4) Sulfite <=> Hydrogen sulfide. Hydrogen sulfide + 3 NADP+ + 3 H2O <=> Sulfite + 3 NADPH + 3 H+ (R00858, EC 1.8.1.2). Catalysed by sulfite reductase (NADPH) flavoprotein alpha-component: cysJ (RDE2_16420), RDE2_50090. Alternatively: Hydrogen sulfide + 6 Oxidized ferredoxin + 3 H2O <=> Sulfite + 6 Reduced ferredoxin + 6 H+ (R00859, EC 1.8.7.1). Catalysed by sulfite reductase (ferredoxin): RDE2_31190.

## Further reactions
- L-Serine => O-Acetyl-L-serine. L-Serine + Acetyl-CoA <=> O-Acetyl-L-serine + CoA (R00586, EC 2.3.1.30). Catalysed by serine O-acetyltransferase: RDE2_42370.
- 3'-Phosphoadenylyl sulfate => Adenylyl sulfate. 3'-Phosphoadenylyl sulfate + H2O <=> Adenylyl sulfate + Orthophosphate (R00508, EC 3.1.3.7). Catalysed by 3'(2'), 5'-bisphosphate nucleotidase: RDE2_17000; bifunctional oligoribonuclease and PAP phosphatase NrnA: RDE2_19790.
- O-Succinyl-L-homoserine + Hydrogen sulfide => Succinate + L-Homocysteine. O-Succinyl-L-homoserine + Hydrogen sulfide <=> L-Homocysteine + Succinate (R01288, EC 2.5.1.48, 2.5.1.-). Catalysed by cystathionine gamma-synthase: RDE2_11750; O-succinylhomoserine sulfhydrylase: metZ (RDE2_38910).
- Methanethiol => Hydrogen sulfide. Methanethiol + Oxygen + H2O <=> Hydrogen sulfide + Formaldehyde + Hydrogen peroxide (R01851, EC 1.8.3.4). Catalysed by methanethiol oxidase: RDE2_24670.
- L-Homoserine => O-Succinyl-L-homoserine. Succinyl-CoA + L-Homoserine <=> CoA + O-Succinyl-L-homoserine (R01777, EC 2.3.1.46). Catalysed by homoserine O-acetyltransferase/O-succinyltransferase: metX (RDE2_34350), RDE2_45770.
- Alkanesulfonate => Sulfite. Alkanesulfonate + Reduced FMN + Oxygen <=> Aldehyde + FMN + Sulfite + H2O (R07210, EC 1.14.14.5). Catalysed by alkanesulfonate monooxygenase: ssuD (RDE2_02950), RDE2_49780.
- Dimethyl sulfone => Methanesulfonic acid. Dimethyl sulfone + 2 Reduced FMN + 2 Oxygen <=> Methanesulfonic acid + Formaldehyde + 2 FMN + 2 H2O (R10203, EC 1.14.14.35). Catalysed by dimethylsulfone monooxygenase: RDE2_18290.
- Methanesulfonic acid => Sulfite. Methanesulfonic acid + Reduced FMN + Oxygen <=> FMN + Sulfite + H2O + Formaldehyde (R10206, EC 1.14.14.34, 1.14.14.5). Catalysed by alkanesulfonate monooxygenase: ssuD, RDE2_49780.

## Other genes on the map
- RDE2_31280: sulfate/thiosulfate transport system permease protein [K02046]
- ssuB_1 (RDE2_00610): sulfonate transport system ATP-binding protein [K15555; EC 7.6.2.14]
- ssuB_2 (RDE2_09000): sulfonate transport system ATP-binding protein [K15555; EC 7.6.2.14]
- RDE2_31290: sulfate/thiosulfate transport system substrate-binding protein [K23163]

Name of this pathway: Sulfur metabolism - Rhodococcus sp. RDE2
KEGG pathway rhrd00920
Class: Metabolism > Energy metabolism

Sulfur is an essential element for life and the metabolism of organic sulfur compounds plays an important role in the global sulfur cycle. Sulfur occurs in various oxidation states ranging from +6 in sulfate to -2 in sulfide (H2S). Sulfate reduction can occur in both an energy consuming assimilatory pathway and an energy producing dissimilatory pathway. The assimilatory pathway, which is found in a wide range of organisms, produces reduced sulfur compounds for the biosynthesis of S-containing amino acids and does not lead to direct excretion of sulfide. In the dissimilatory pathway, which is restricted to obligatory anaerobic bacterial and archaeal lineages, sulfate (or sulfur) is the terminal electron acceptor of the respiratory chain producing large quantities of inorganic sulfide. Both pathways start from the activation of sulfate by reaction with ATP to form adenylyl sulfate (APS). In the assimilatory pathway APS is converted to 3'-phosphoadenylyl sulfate (PAPS) and then reduced to sulfite, and sulfite is further reduced to sulfide by the assimilatory sulfite reductase. In the dissimilatory pathway APS is directly reduced to sulfite, and sulfite is further reduced to sulfide by the dissimilatory sulfite reductase. The capacity for oxidation of sulfur is quite widespread among bacteria and archaea, comprising phototrophs and chemolithoautotrophs. The SOX (sulfur-oxidation) system is a well-known sulfur oxidation pathway and is found in both photosynthetic and non-photosynthetic sulfur-oxidizing bacteria. Green sulfur bacteria and purple sulfur bacteria carry out anoxygenic photosynthesis with reduced sulfur compounds such as sulfide and elemental sulfur, as well as thiosulfate (in some species with the SOX system), as the electron donor for photoautotrophic growth. In some chemolithoautotrophic sulfur oxidizers (such as Thiobacillus denitrificans), it has been suggested that dissimilatory sulfur reduction enzymes operate in the reverse direction, forming a sulfur oxidation pathway from sulfite to APS and then to sulfate.

## Modules complete in this genome
- Cysteine biosynthesis, serine => cysteine (M00021)
- Assimilatory sulfate reduction, sulfate => H2S (M00176)
